Photobacterium_sp_A22_bc66_testmultiplegenomes (TheMEMOLab/SalmonMicrobialGenomeAtlas_SMGA): Inositol phosphate metabolism
Organism: an organism or community that the file does not name
8 reactions and 11 genes.

- 5-Deoxy glucuronic acid ⇌ 2-deoxy-5-keto-D-gluconic acid in the cytosol. 5-deoxy-glucuronate isomerase (EC 5.3.1.-), encoded by Photobacterium_sp._A22_bc66__testmultiplegenomes.RAST.CDS.4194 or Photobacterium_sp._A22_bc66__testmultiplegenomes.RAST.CDS.4189.
- ATP + 2-deoxy-5-keto-D-gluconic acid → ADP + 6-phosphonato-5-dehydro-2-deoxy-D-gluconate(3-) + H+ in the cytosol. 2-Deoxy-5-Keto-D-gluconate kinase (EC 2.7.1.92), encoded by Photobacterium_sp._A22_bc66__testmultiplegenomes.RAST.CDS.4195 or Photobacterium_sp._A22_bc66__testmultiplegenomes.RAST.CDS.4181.
- 6-phosphonato-5-dehydro-2-deoxy-D-gluconate(3-) → Dihydroxyacetone phosphate + 3-oxopropanoate in the cytosol. 2-Deoxy-5-keto-D-gluconate 6-phosphate aldolase (EC 4.1.2.29), encoded by Photobacterium_sp._A22_bc66__testmultiplegenomes.RAST.CDS.4193.
- H2O + 1D-myo-inositol 1-phosphate(2-) → myo-inositol + phosphate in the cytosol. Myo-Inositol 1-Phosphatase (EC 3.1.3.25), encoded by Photobacterium_sp._A22_bc66__testmultiplegenomes.RAST.CDS.3268.
- myo-inositol + NAD+ → 2-Inosose + H+ + NADH in the cytosol. inositol 2 dehydrogenase (EC 1.1.1.18), encoded by Photobacterium_sp._A22_bc66__testmultiplegenomes.RAST.CDS.4196 or Photobacterium_sp._A22_bc66__testmultiplegenomes.RAST.CDS.4188 or Photobacterium_sp._A22_bc66__testmultiplegenomes.RAST.CDS.4196.
- 2-Inosose → D-2,3-Diketo 4-deoxy-epi-inositol + H2O in the cytosol. 2-Inosose dehydratase (EC 4.2.1.44), encoded by Photobacterium_sp._A22_bc66__testmultiplegenomes.RAST.CDS.4198 or Photobacterium_sp._A22_bc66__testmultiplegenomes.RAST.CDS.4133 or Photobacterium_sp._A22_bc66__testmultiplegenomes.RAST.CDS.4179.
- H2O + 1D-myo-inositol 3-phosphate(2-) → myo-inositol + phosphate in the cytosol. Myo-Inositol 3-Phosphatase (EC 3.1.3.25), encoded by Photobacterium_sp._A22_bc66__testmultiplegenomes.RAST.CDS.3268.
- H2O + 1D-myo-inositol 4-phosphate(2-) → myo-inositol + phosphate in the cytosol. Myo-Inositol 4-Phosphatase (EC 3.1.3.25), encoded by Photobacterium_sp._A22_bc66__testmultiplegenomes.RAST.CDS.3268.